Phosphatidylethanolamine Biosynthesis PE(20:3(5Z,8Z,11Z)/20:1(11Z)) (SMP0015503, PW016375)

Organism: Homo sapiens
Category: Metabolic

Summary:
Phosphatidylethanolamines (PE) are a class of phospholipids that incorporate a phosphoric acid headgroup into a diacylglycerol backbone. They are the second most abundant phospholipid in eukaryotic cell membranes, and contrary to phosphatidylcholine, it is concentrated with phosphatidylserine in the cell membrane's inner leaflet. In Homo sapiens, there exist two phosphatidylethanolamine biosynthesis pathways. In the visualization, all enzymes that are dark green in colour are membrane-localized. The first pathway synthesizes phosphatidylethanolamine from ethanolamine via the Kennedy pathway. First, the cytosol-localized enzyme choline/ethanolamine kinase catalyzes the conversion of choline into phosphocholine. Second, choline-phosphate cytidylyltransferase, localized to the endoplasmic reticulum membrane, catalyzes the conversion of phosphocholine to CDP-choline. Last, choline/ethanolaminephosphotransferase catalyzes phosphatidylcholine biosynthesis from CDP-choline. It requires either magnesium or manganese ions as cofactors. Phosphatidylethanolamine is also synthesized from phosphatidylserine at the mitochondrial inner membrane by phosphatidylserine decarboxylase. Phosphatidylserine, itself, is synthesized using a base-exchange reaction with phosphatidylcholine. This reaction is catalyzed by phosphatidylserine synthase which is located in the endoplasmic reticulum membrane.

Steps:
1. PC(20:3(5Z,8Z,11Z)/20:1(11Z)) + L-Serine => PS(20:3(5Z,8Z,11Z)/20:1(11Z)) + Choline; catalyst: Phosphatidylserine synthase 1 (PTDSS1); EC 2.7.8.-
2. PS(20:3(5Z,8Z,11Z)/20:1(11Z)) => PE(20:3(5Z,8Z,11Z)/20:1(11Z)) + Carbon dioxide; catalyst: Phosphatidylserine decarboxylase proenzyme (PISD)
3. Ethanolamine + Adenosine triphosphate => Adenosine diphosphate + Hydrogen Ion + O-Phosphoethanolamine; catalyst: Choline kinase alpha (CHKA); EC 2.7.1.82
4. Cytidine triphosphate + O-Phosphoethanolamine => CDP-Ethanolamine + Pyrophosphate; catalyst: Ethanolamine-phosphate cytidylyltransferase (PCYT2); EC 2.7.7.14
5. CDP-Ethanolamine + DG(20:3(5Z,8Z,11Z)/20:1(11Z)/0:0) => Cytidine monophosphate + PE(20:3(5Z,8Z,11Z)/20:1(11Z)); catalyst: Choline/ethanolaminephosphotransferase 1 (CEPT1)

Linked pathways:
Phosphatidylcholine Biosynthesis via PC(20:3(5Z,8Z,11Z)/20:1(11Z))

Proteins:
Phosphatidylserine synthase 1 (PTDSS1, P48651); Phosphatidylserine decarboxylase proenzyme (PISD, Q9UG56); Ethanolamine-phosphate cytidylyltransferase (PCYT2, Q99447); Choline/ethanolaminephosphotransferase 1 (CEPT1, Q9Y6K0); Choline kinase alpha (CHKA, P35790)

Metabolites:
Adenosine diphosphate; Adenosine triphosphate; CDP-Ethanolamine; Carbon dioxide; Choline; Cytidine monophosphate; Cytidine triphosphate; DG(20:3(5Z,8Z,11Z)/20:1(11Z)/0:0); Ethanolamine; Hydrogen Ion; L-Serine; O-Phosphoethanolamine; PC(20:3(5Z,8Z,11Z)/20:1(11Z)); PE(20:3(5Z,8Z,11Z)/20:1(11Z)); PS(20:3(5Z,8Z,11Z)/20:1(11Z)); Pyrophosphate

References:
PMID 22791820, PMID 10893425, PMID 19915674, PMID 1618328, PMID 16554811, PMID 15489334, PMID 9083101, PMID 14702039